# Cardiolipin Biosynthesis CL(14:1(9Z)/15:0/15:1(11Z)/22:0) (SMP0009877, PW010735)

Organism: Saccharomyces cerevisiae
Category: Metabolite Pathway / Metabolic

## Description
The biosynthesis of cardiolipin (CL) begins in the endoplasmic reticulum. Glycerone phosphate interacts with an NADPH resulting in the release of NADP and glycerol 3-phosphate. Glycerol 3-phosphate reacts with glycerol-3-phosphate O-acyltransferase resulting in the release of 1-acyl-sn-glycerol 3-phosphate (lysophosphatidic acid or LysoPA). The resulting compound reacts with an acyl-CoA via lysophosphatidate acyltransferase, resulting in the release of a phosphatidic acid (PA or 1,2-diacyl-sn-glycerol 3-phosphate). Phosphatidic acid is transported to the mitochondrial outer membrane. Once in, it gets transported into the mitochondrial inner membrane. The phosphatidic acid reacts with cytidine triphosphate through a phosphatidate cytidyltransferase resulting in the release of a CDP-diacylglycerol (CDP-DG). The resulting compound reacts with a glycerol 3-phosphate through a CDP-diacylglycerol-glycerol-3-phosphate 3-phosphatidyltransferase resulting in the release of cytidine monophosphate and phosphatidylglycerophosphate (PGP). PGP reacts with phosphatidylglycerophosphatase GEP4 resulting in the release of phosphatidylglycerol (PG). PG reacts with a CDP-DG through a cardiolipin synthase resulting in the release of CL and cytidine monophosphate. Cardiolipin remodelling begins with the removal of an acyl chain to form 1-monolysocardiolipin (1-MLCL) via the lipase Cld1p. This is followed by the enzyme Taz1p transferring an acyl chain from a phospholipid (e.g. phosphatidylcholine) to reform cardiolipin.

## Reactions
1. Hydrogen Ion + Glycerone phosphate + NADPH => NADP + Glycerol 3-phosphate
2. (2E)-Hexadecenoyl-CoA + Glycerol 3-phosphate => Coenzyme A + 1-palmitoylglycerol 3-phosphate; enzyme: Glycerol-3-phosphate O-acyltransferase (GPT2, SCT1)
3. Palmityl-CoA + 1-palmitoylglycerol 3-phosphate => Coenzyme A + PA(14:1(9Z)/15:0); enzyme: oleoyl-CoA: lysophosphatidate acyltransferase (LOA1, ALE1, TGL4, SLC1, TGL5)
4. Transport: PA(14:1(9Z)/15:0) [Endoplasmic Reticulum] => PA(14:1(9Z)/15:0) [Mitochondrial Outer Membrane]; transporter: ERMES COMPLEX (MMM1, MDM12, MDM10, MDM34)
5. Transport: PA(14:1(9Z)/15:0) [Mitochondrial Outer Membrane] => PA(14:1(9Z)/15:0) [Inner Membrane]; transporter: Ups1/Mdm35p heterodimer (UPS1, MDM35)
6. Cytidine triphosphate + Hydrogen Ion + PA(14:1(9Z)/15:0) => CDP-DG(14:1(9Z)/15:0) + Pyrophosphate; enzyme: Phosphatidate cytidylyltransferase (CDS1, TAM41); EC 2.7.7.41
7. CDP-DG(14:1(9Z)/15:0) + Glycerol 3-phosphate => Cytidine monophosphate + PGP(16:0/16:0) + Hydrogen Ion; enzyme: CDP-diacylglycerol--glycerol-3-phosphate 3-phosphatidyltransferase (PGS1); EC 2.7.8.5
8. Water + PGP(16:0/16:0) => PG(16:0/16:0) + Phosphate; enzyme: Phosphatidylglycerophosphatase GEP4, mitochondrial (GEP4); EC 3.1.3.27
9. PG(16:0/16:0) + CDP-DG(15:1(11Z)/22:0) => Cytidine monophosphate + Hydrogen Ion + CL(14:1(9Z)/15:0/15:1(11Z)/22:0); enzyme: Cardiolipin synthase (CMP-forming) (CRD1); EC 2.7.8.41
10. CL(14:1(9Z)/15:0/15:1(11Z)/22:0) => CL(14:1(9Z)/15:0/15:1(11Z)/22:0) (the change is not specified)
11. CL(14:1(9Z)/15:0/15:1(11Z)/22:0) => 1-MLCL(0:0/16:0/16:0/16:0); enzyme: lipase Cldp1 (CENPK1137D_3078)
12. 1-MLCL(0:0/16:0/16:0/16:0) => 2-MLCL(16:0/16:0/16:0/0:0)
13. 2-MLCL(16:0/16:0/16:0/0:0) => 2-MLCL(16:0/16:0/16:0/0:0) (the change is not specified)
14. 2-MLCL(16:0/16:0/16:0/0:0) => CL(14:1(9Z)/15:0/15:1(11Z)/22:0); enzyme: transacylase Taz1p (CENPK1137D_1833)

## Proteins
Glycerol-3-phosphate O-acyltransferase 2 (GPT2, P36148); Glycerol-3-phosphate O-acyltransferase 1 (SCT1, P32784); acyl-CoA:lyso-phospholipid acyltransferase (ALE1, Q08548); Probable 1-acyl-sn-glycerol-3-phosphate acyltransferase (SLC1, P33333); Lipase 4 (TGL4, P36165); Lysophosphatidic acid:oleoyl-CoA acyltransferase 1 (LOA1, Q06508); Lipase 5 (TGL5, Q12043); CDP-diacylglycerol--glycerol-3-phosphate 3-phosphatidyltransferase (PGS1, P25578); Phosphatidate cytidylyltransferase, mitochondrial (TAM41, P53230); Phosphatidylglycerophosphatase GEP4, mitochondrial (GEP4, P38812); Protein UPS1, mitochondrial (UPS1, Q05776); Mitochondrial distribution and morphology protein 34 (MDM34, P53083); Phosphatidate cytidylyltransferase (CDS1, P38221); Mitochondrial distribution and morphology protein 35 (MDM35, O60200); Maintenance of mitochondrial morphology protein 1 (MMM1, P41800); Mitochondrial distribution and morphology protein 10 (MDM10, P18409); Mitochondrial distribution and morphology protein 12 (MDM12, Q92328); Cardiolipin synthase (CMP-forming) (CRD1, Q07560); lipase Cldp1 (CENPK1137D_3078, N1P9W4); transacylase Taz1p (CENPK1137D_1833, N1NWI7)

## Metabolites
(2E)-Hexadecenoyl-CoA; 1-MLCL(0:0/16:0/16:0/16:0); 1-palmitoylglycerol 3-phosphate; 2-MLCL(16:0/16:0/16:0/0:0); CDP-DG(14:1(9Z)/15:0); CDP-DG(15:1(11Z)/22:0); CL(14:1(9Z)/15:0/15:1(11Z)/22:0); Coenzyme A; Cytidine monophosphate; Cytidine triphosphate; Glycerol 3-phosphate; Glycerone phosphate; Hydrogen Ion; NADP; NADPH; PA(14:1(9Z)/15:0); PG(16:0/16:0); PGP(16:0/16:0); Palmityl-CoA; Phosphate; Pyrophosphate; Water

## References
PMID 8196651, PMID 7961476, PMID 15210723, PMID 7476212, PMID 8789261, PMID 9169874, PMID 11544256, PMID 8196765, PMID 24374639, PMID 7608137, PMID 1332308, PMID 8972579, PMID 8203164